Pathway: Carbon metabolism - Georhizobium profundi
KEGG pathway abaw01200
Organism: Georhizobium profundi (Prokaryotes > Bacteria > Alphaproteobacteria > Georhizobium)
Projected from a reference pathway through KEGG orthologs, so not all of it need apply to this organism.
Class: Pathway map

Carbon metabolism is the most basic aspect of life. This map presents an overall view of central carbon metabolism, where the number of carbons is shown for each compound denoted by a circle, excluding a cofactor (CoA, CoM, THF, or THMPT) that is replaced by an asterisk. The map contains carbon utilization pathways of glycolysis (map00010), pentose phosphate pathway (map00030), and citrate cycle (map00020), and six known carbon fixation pathways (map00710 and map00720) as well as some pathways of methane metabolism (map00680). The six carbon fixation pathways are: (1) reductive pentose phosphate cycle (Calvin cycle) in plants and cyanobacteria that perform oxygenic photosynthesis, (2) reductive citrate cycle in photosynthetic green sulfur bacteria and some chemolithoautotrophs, (3) 3-hydroxypropionate bi-cycle in photosynthetic green nonsulfur bacteria, two variants of 4-hydroxybutyrate pathways in Crenarchaeota called (4) hydroxypropionate-hydroxybutyrate cycle and (5) dicarboxylate-hydroxybutyrate cycle, and (6) reductive acetyl-CoA pathway in methanogenic bacteria.

[Pentose phosphate pathway (Pentose phosphate cycle) (module M00004, complete in this genome)]
1. beta-D-Glucose 6-phosphate => D-Glucono-1,5-lactone 6-phosphate. beta-D-Glucose 6-phosphate + NADP+ <=> D-Glucono-1,5-lactone 6-phosphate + NADPH + H+ (R02736, EC 1.1.1.363, 1.1.1.49). Catalysed by glucose-6-phosphate 1-dehydrogenase: zwf (D5400_06045). Alternatively: beta-D-Glucose 6-phosphate + NAD+ <=> D-Glucono-1,5-lactone 6-phosphate + NADH + H+ (R10907, EC 1.1.1.363). Catalysed by glucose-6-phosphate 1-dehydrogenase: zwf.
2. D-Glucono-1,5-lactone 6-phosphate => 6-Phospho-D-gluconate. D-Glucono-1,5-lactone 6-phosphate + H2O <=> 6-Phospho-D-gluconate (R02035, EC 3.1.1.31). Catalysed by 6-phosphogluconolactonase: pgl (D5400_06040).
3. 6-Phospho-D-gluconate => D-Ribulose 5-phosphate. 6-Phospho-D-gluconate + NADP+ <=> D-Ribulose 5-phosphate + CO2 + NADPH + H+ (R01528, EC 1.1.1.44). Catalysed by 6-phosphogluconate dehydrogenase: gndA (D5400_09250). Alternatively: 6-Phospho-D-gluconate + NAD+ <=> D-Ribulose 5-phosphate + CO2 + NADH + H+ (R10221, EC 1.1.1.343). Catalysed by 6-phosphogluconate dehydrogenase: gndA.
4. D-Ribulose 5-phosphate <=> D-Xylulose 5-phosphate (R01529, EC 5.1.3.1). Catalysed by ribulose-phosphate 3-epimerase: D5400_11235.
5. From the product of step 3: D-Ribulose 5-phosphate <=> D-Ribose 5-phosphate. D-Ribose 5-phosphate <=> D-Ribulose 5-phosphate (R01056, EC 5.3.1.6). Catalysed by ribose 5-phosphate isomerase A: rpiA (D5400_11390); ribose 5-phosphate isomerase B: rpiB (D5400_18420).
6. D-Ribose 5-phosphate + D-Xylulose 5-phosphate <=> Sedoheptulose 7-phosphate + D-Glyceraldehyde 3-phosphate. Sedoheptulose 7-phosphate + D-Glyceraldehyde 3-phosphate <=> D-Ribose 5-phosphate + D-Xylulose 5-phosphate (R01641, EC 2.2.1.1). Catalysed by transketolase: tkt (D5400_19375).
7. Sedoheptulose 7-phosphate + D-Glyceraldehyde 3-phosphate <=> D-Erythrose 4-phosphate + D-Fructose 6-phosphate (R08575, EC 2.2.1.2). Catalysed by transaldolase: fsa (D5400_03380).
8. D-Erythrose 4-phosphate + D-Xylulose 5-phosphate <=> D-Fructose 6-phosphate + D-Glyceraldehyde 3-phosphate. D-Fructose 6-phosphate + D-Glyceraldehyde 3-phosphate <=> D-Erythrose 4-phosphate + D-Xylulose 5-phosphate (R01067, EC 2.2.1.1). Catalysed by transketolase: tkt.
9. D-Fructose 6-phosphate <=> alpha-D-Glucose 6-phosphate. alpha-D-Glucose 6-phosphate <=> D-Fructose 6-phosphate (R13199, EC 5.3.1.9). Catalysed by glucose-6-phosphate isomerase: D5400_05210.
10. alpha-D-Glucose 6-phosphate <=> beta-D-Glucose 6-phosphate (R02739, EC 5.3.1.9). Catalysed by glucose-6-phosphate isomerase: D5400_05210.

[Citrate cycle (TCA cycle, Krebs cycle) (module M00009, complete in this genome)]
1. Acetyl-CoA + Oxaloacetate <=> Citrate. Citrate + CoA <=> Acetyl-CoA + H2O + Oxaloacetate (R00351, EC 2.3.3.1). Catalysed by citrate synthase: gltA (D5400_13520), D5400_20300.
2. Citrate => Isocitrate. Citrate <=> cis-Aconitate + H2O (R01325, EC 4.2.1.3). Catalysed by aconitate hydratase: acnA (D5400_03095). Then: Isocitrate <=> cis-Aconitate + H2O (R01900, EC 4.2.1.3). Catalysed by aconitate hydratase: acnA. Alternatively: Citrate <=> Isocitrate (R01324, EC 4.2.1.3). Catalysed by aconitate hydratase: acnA.
3. Isocitrate => 2-Oxoglutarate. Isocitrate + NADP+ <=> Oxalosuccinate + NADPH + H+ (R01899, EC 1.1.1.42). Catalysed by isocitrate dehydrogenase: D5400_11120. Then: Oxalosuccinate <=> 2-Oxoglutarate + CO2 (R00268, EC 1.1.1.42). Catalysed by isocitrate dehydrogenase: D5400_11120. Alternatively: Isocitrate + NADP+ <=> 2-Oxoglutarate + CO2 + NADPH + H+ (R00267, EC 1.1.1.42). Catalysed by isocitrate dehydrogenase: D5400_11120. Alternatively: Isocitrate + NAD+ <=> 2-Oxoglutarate + CO2 + NADH + H+ (R00709, EC 1.1.1.41). Catalysed by isocitrate dehydrogenase (NAD+): D5400_04200.
4. 2-Oxoglutarate + Enzyme N6-(lipoyl)lysine => [Dihydrolipoyllysine-residue succinyltransferase] S-succinyldihydrolipoyllysine. 2-Oxoglutarate + Thiamin diphosphate <=> 3-Carboxy-1-hydroxypropyl-ThPP + CO2 (R00621, EC 1.2.4.2). Catalysed by 2-oxoglutarate dehydrogenase E1 component: D5400_03290. Then: 3-Carboxy-1-hydroxypropyl-ThPP + Enzyme N6-(lipoyl)lysine <=> [Dihydrolipoyllysine-residue succinyltransferase] S-succinyldihydrolipoyllysine + Thiamin diphosphate (R03316, EC 1.2.4.2). Catalysed by 2-oxoglutarate dehydrogenase E1 component: D5400_03290. Alternatively: 2-Oxoglutarate + Enzyme N6-(lipoyl)lysine <=> [Dihydrolipoyllysine-residue succinyltransferase] S-succinyldihydrolipoyllysine + CO2 (R01700, EC 1.2.4.2). Catalysed by 2-oxoglutarate dehydrogenase E1 component: D5400_03290.
5. [Dihydrolipoyllysine-residue succinyltransferase] S-succinyldihydrolipoyllysine => Succinyl-CoA + Enzyme N6-(dihydrolipoyl)lysine. Succinyl-CoA + Enzyme N6-(dihydrolipoyl)lysine <=> CoA + [Dihydrolipoyllysine-residue succinyltransferase] S-succinyldihydrolipoyllysine (R02570, EC 2.3.1.61). Catalysed by 2-oxoglutarate dehydrogenase E2 component (dihydrolipoamide succinyltransferase): odhB (D5400_03295).
6. Enzyme N6-(dihydrolipoyl)lysine => Enzyme N6-(lipoyl)lysine. Enzyme N6-(dihydrolipoyl)lysine + NAD+ <=> Enzyme N6-(lipoyl)lysine + NADH + H+ (R07618, EC 1.8.1.4). Catalysed by dihydrolipoyl dehydrogenase: D5400_03300, lpdA (D5400_03370), lpdA (D5400_13285).
7. Succinyl-CoA <=> Succinate. ATP + Succinate + CoA <=> ADP + Orthophosphate + Succinyl-CoA (R00405, EC 6.2.1.5). Catalysed by succinyl-CoA synthetase alpha subunit: sucD (D5400_03285); succinyl-CoA synthetase beta subunit: D5400_03280.
8. Succinate <=> Fumarate. Quinone + Succinate <=> Hydroquinone + Fumarate (R02164, EC 1.3.5.1). Catalysed by succinate dehydrogenase flavoprotein subunit: D5400_03240; succinate dehydrogenase iron-sulfur subunit: D5400_03245; succinate dehydrogenase cytochrome b subunit: sdhC (D5400_03230); succinate dehydrogenase membrane anchor subunit: sdhD (D5400_03235).
9. Fumarate <=> (S)-Malate. (S)-Malate <=> Fumarate + H2O (R01082, EC 4.2.1.2). Catalysed by fumarate hydratase, class I: D5400_12405; fumarate hydratase, class II: fumC (D5400_19005).
10. (S)-Malate <=> Oxaloacetate. (S)-Malate + NAD+ <=> Oxaloacetate + NADH + H+ (R00342, EC 1.1.1.37). Catalysed by malate dehydrogenase: mdh (D5400_03275).

[Glycolysis, core module involving three-carbon compounds (module M00002, complete in this genome)]
1. Glycerone phosphate <=> D-Glyceraldehyde 3-phosphate. D-Glyceraldehyde 3-phosphate <=> Glycerone phosphate (R01015, EC 5.3.1.1). Catalysed by triosephosphate isomerase (TIM): D5400_13475.
2. D-Glyceraldehyde 3-phosphate <=> 3-Phospho-D-glyceroyl phosphate. D-Glyceraldehyde 3-phosphate + Orthophosphate + NAD+ <=> 3-Phospho-D-glyceroyl phosphate + NADH + H+ (R01061, EC 1.2.1.12). Catalysed by glyceraldehyde 3-phosphate dehydrogenase (phosphorylating): gap (D5400_19380).
3. 3-Phospho-D-glyceroyl phosphate <=> 3-Phospho-D-glycerate. ATP + 3-Phospho-D-glycerate <=> ADP + 3-Phospho-D-glyceroyl phosphate (R01512, EC 2.7.2.3). Catalysed by phosphoglycerate kinase: D5400_19390.
4. 3-Phospho-D-glycerate <=> 2-Phospho-D-glycerate. 2-Phospho-D-glycerate <=> 3-Phospho-D-glycerate (R01518, EC 5.4.2.12). Catalysed by 2,3-bisphosphoglycerate-independent phosphoglycerate mutase: D5400_04405.
5. 2-Phospho-D-glycerate <=> Phosphoenolpyruvate. 2-Phospho-D-glycerate <=> Phosphoenolpyruvate + H2O (R00658, EC 4.2.1.11). Catalysed by enolase 1/2/3: D5400_13445.
6. Phosphoenolpyruvate => Pyruvate. ATP + Pyruvate <=> ADP + Phosphoenolpyruvate (R00200, EC 2.7.1.40). Catalysed by pyruvate kinase: pyk (D5400_19515).

[Glyoxylate cycle (module M00012, complete in this genome)]
1. Acetyl-CoA + Oxaloacetate <=> Citrate. Reaction R00351 (gltA, D5400_20300), as in step 1 of module M00009.
2. Citrate => cis-Aconitate. Reaction R01325 (acnA), as in step 2 of module M00009.
3. cis-Aconitate => Isocitrate. Reaction R01900 (acnA), as in step 2 of module M00009.
4. Isocitrate => Glyoxylate. Isocitrate <=> Succinate + Glyoxylate (R00479, EC 4.1.3.1). Catalysed by isocitrate/methylisocitrate lyase: aceA (D5400_06095).
5. Acetyl-CoA + Glyoxylate <=> (S)-Malate. (S)-Malate + CoA <=> Acetyl-CoA + H2O + Glyoxylate (R00472, EC 2.3.3.9). Catalysed by malate synthase: D5400_00595.
6. (S)-Malate <=> Oxaloacetate. Reaction R00342 (mdh), as in step 10 of module M00009.

[Entner-Doudoroff pathway, glucose-6P => glyceraldehyde-3P + pyruvate (module M00008, complete in this genome)]
1. beta-D-Glucose 6-phosphate => D-Glucono-1,5-lactone 6-phosphate. Reaction R02736 (zwf), as in step 1 of module M00004.
2. D-Glucono-1,5-lactone 6-phosphate => 6-Phospho-D-gluconate. Reaction R02035 (pgl), as in step 2 of module M00004.
3. 6-Phospho-D-gluconate => 2-Dehydro-3-deoxy-6-phospho-D-gluconate. 6-Phospho-D-gluconate <=> 2-Dehydro-3-deoxy-6-phospho-D-gluconate + H2O (R02036, EC 4.2.1.12). Catalysed by phosphogluconate dehydratase: edd (D5400_06035).
4. 2-Dehydro-3-deoxy-6-phospho-D-gluconate <=> D-Glyceraldehyde 3-phosphate + Pyruvate (R05605, EC 4.1.2.14). Catalysed by 2-dehydro-3-deoxyphosphogluconate aldolase / (4S)-4-hydroxy-2-oxoglutarate aldolase: D5400_19910.

[Glycine cleavage system (module M00621, complete in this genome)]
1. Glycine + Lipoylprotein <=> [Protein]-S8-aminomethyldihydrolipoyllysine + CO2 (R03425, EC 1.4.4.2). Catalysed by glycine cleavage system P protein (glycine dehydrogenase): gcvP (D5400_02825).
2. [Protein]-S8-aminomethyldihydrolipoyllysine + Tetrahydrofolate <=> Dihydrolipoylprotein + 5,10-Methylenetetrahydrofolate + Ammonia (R04125, EC 2.1.2.10). Catalysed by glycine cleavage system T protein (aminomethyltransferase): gcvT (D5400_02835).
3. Dihydrolipoylprotein => Lipoylprotein. Dihydrolipoylprotein + NAD+ <=> Lipoylprotein + NADH + H+ (R03815, EC 1.8.1.4). Catalysed by dihydrolipoyl dehydrogenase: D5400_03300, lpdA.
4. From the substrate of step 2: Glycine + Tetrahydrofolate => Ammonia + 5,10-Methylenetetrahydrofolate. Glycine + Tetrahydrofolate + NAD+ <=> 5,10-Methylenetetrahydrofolate + Ammonia + CO2 + NADH + H+ (R01221, EC 1.4.1.27). Catalysed by glycine cleavage system P protein (glycine dehydrogenase): gcvP; dihydrolipoyl dehydrogenase: D5400_03300, lpdA; glycine cleavage system T protein (aminomethyltransferase): gcvT; glycine cleavage system H protein: gcvH (D5400_02830).

[Serine biosynthesis, glycerate-3P => serine (module M00020, complete in this genome)]
1. 3-Phospho-D-glycerate => 3-Phosphonooxypyruvate. 3-Phospho-D-glycerate + NAD+ <=> 3-Phosphonooxypyruvate + NADH + H+ (R01513, EC 1.1.1.95). Catalysed by D-3-phosphoglycerate dehydrogenase / 2-oxoglutarate reductase: D5400_19175.
2. 3-Phosphonooxypyruvate => O-Phospho-L-serine. O-Phospho-L-serine + 2-Oxoglutarate <=> 3-Phosphonooxypyruvate + L-Glutamate (R04173, EC 2.6.1.52). Catalysed by phosphoserine aminotransferase: D5400_19180.
3. O-Phospho-L-serine => L-Serine. O-Phospho-L-serine + H2O <=> L-Serine + Orthophosphate (R00582, EC 3.1.3.3). Catalysed by phosphoserine phosphatase: serB (D5400_08605).

[Propanoyl-CoA metabolism, propanoyl-CoA => succinyl-CoA (module M00741, complete in this genome)]
1. Propanoyl-CoA => (S)-Methylmalonyl-CoA. ATP + Propanoyl-CoA + HCO3- <=> ADP + Orthophosphate + (S)-Methylmalonyl-CoA (R01859, EC 6.4.1.3). Catalysed by propionyl-CoA carboxylase alpha subunit: D5400_12435; propionyl-CoA carboxylase beta subunit: D5400_11355.
2. (S)-Methylmalonyl-CoA => (R)-Methylmalonyl-CoA. (R)-Methylmalonyl-CoA <=> (S)-Methylmalonyl-CoA (R02765, EC 5.1.99.1). Catalysed by methylmalonyl-CoA/ethylmalonyl-CoA epimerase: mce (D5400_14520).
3. (R)-Methylmalonyl-CoA <=> Succinyl-CoA (R00833, EC 5.4.99.2). Catalysed by methylmalonyl-CoA mutase: D5400_16765, D5400_16770.

[Cysteine biosynthesis, serine => cysteine (module M00021, complete in this genome)]
1. L-Serine => O-Acetyl-L-serine. L-Serine + Acetyl-CoA <=> O-Acetyl-L-serine + CoA (R00586, EC 2.3.1.30). Catalysed by serine O-acetyltransferase: cysE (D5400_13385).
2. O-Acetyl-L-serine + Hydrogen sulfide => L-Cysteine. O-Acetyl-L-serine + Hydrogen sulfide <=> L-Cysteine + Acetate (R00897, EC 2.5.1.47). Catalysed by cysteine synthase: D5400_13900.

[CAM (Crassulacean acid metabolism), light (module M00169, complete in this genome)]
1. (S)-Malate <=> Pyruvate + CO2. (S)-Malate + NADP+ <=> Pyruvate + CO2 + NADPH + H+ (R00216, EC 1.1.1.40). Catalysed by malate dehydrogenase (oxaloacetate-decarboxylating)(NADP+): D5400_00345, D5400_10945.
2. Pyruvate => Phosphoenolpyruvate. ATP + Pyruvate + Orthophosphate <=> AMP + Phosphoenolpyruvate + Diphosphate (R00206, EC 2.7.9.1). Catalysed by pyruvate, orthophosphate dikinase: D5400_17200.

[Reductive pentose phosphate cycle (Calvin cycle) (module M00165, partly present)]
1. CO2 + D-Ribulose 1,5-bisphosphate => 3-Phospho-D-glycerate. Reaction R00024. No gene is listed for this step.
2. 3-Phospho-D-glycerate <=> 3-Phospho-D-glyceroyl phosphate. Reaction R01512 (D5400_19390), as in step 3 of module M00002.
3. 3-Phospho-D-glyceroyl phosphate <=> D-Glyceraldehyde 3-phosphate. Reaction R01061 (gap), as in step 2 of module M00002.
4. D-Glyceraldehyde 3-phosphate <=> Glycerone phosphate. Reaction R01015 (D5400_13475), as in step 1 of module M00002.
5. D-Glyceraldehyde 3-phosphate + Glycerone phosphate <=> D-Fructose 1,6-bisphosphate. D-Fructose 1,6-bisphosphate <=> Glycerone phosphate + D-Glyceraldehyde 3-phosphate (R01068, EC 4.1.2.13). Catalysed by fructose-bisphosphate aldolase, class I: D5400_19395.
6. D-Fructose 1,6-bisphosphate => D-Fructose 6-phosphate. D-Fructose 1,6-bisphosphate + H2O <=> D-Fructose 6-phosphate + Orthophosphate (R00762, EC 3.1.3.11). Catalysed by fructose-1,6-bisphosphatase I: D5400_14765.
7. D-Fructose 6-phosphate + D-Glyceraldehyde 3-phosphate <=> D-Erythrose 4-phosphate + D-Xylulose 5-phosphate. Reaction R01067 (tkt), as in step 8 of module M00004.
8. D-Erythrose 4-phosphate + Glycerone phosphate => Sedoheptulose 1,7-bisphosphate. Sedoheptulose 1,7-bisphosphate <=> Glycerone phosphate + D-Erythrose 4-phosphate (R01829, EC 4.1.2.13). Catalysed by fructose-bisphosphate aldolase, class I: D5400_19395.
9. From the product of step 7: D-Erythrose 4-phosphate + D-Fructose 6-phosphate <=> Sedoheptulose 7-phosphate + D-Glyceraldehyde 3-phosphate. Reaction R08575 (fsa), as in step 7 of module M00004.
10. From the product of step 8: Sedoheptulose 1,7-bisphosphate => Sedoheptulose 7-phosphate. Reaction R01845. No gene is listed for this step.
11. Sedoheptulose 7-phosphate + D-Glyceraldehyde 3-phosphate <=> D-Ribose 5-phosphate + D-Xylulose 5-phosphate. Reaction R01641 (tkt), as in step 6 of module M00004.
12. D-Ribose 5-phosphate <=> D-Ribulose 5-phosphate. Reaction R01056 (rpiA, rpiB), as in step 5 of module M00004.
13. From the product of step 11: D-Xylulose 5-phosphate <=> D-Ribulose 5-phosphate. Reaction R01529 (D5400_11235), as in step 4 of module M00004.
14. D-Ribulose 5-phosphate => D-Ribulose 1,5-bisphosphate. Reaction R01523. No gene is listed for this step.

[Methylcitrate cycle (module M00982, partly present)]
1. Oxaloacetate + Propanoyl-CoA <=> 2-Methylcitrate. Reaction R00931. No gene is listed for this step.
2. 2-Methylcitrate => 2-Methyl-trans-aconitate. Reaction R11263. No gene is listed for this step.
3. 2-Methyl-trans-aconitate <=> (Z)-But-2-ene-1,2,3-tricarboxylate (R11264, EC 5.3.3.-). Catalysed by 2-methylaconitate isomerase: D5400_04215.
4. (Z)-But-2-ene-1,2,3-tricarboxylate <=> (2S,3R)-3-Hydroxybutane-1,2,3-tricarboxylate. (2S,3R)-3-Hydroxybutane-1,2,3-tricarboxylate <=> (Z)-But-2-ene-1,2,3-tricarboxylate + H2O (R04425, EC 4.2.1.99). Catalysed by aconitate hydratase A / 2-methylisocitrate dehydratase: acnA.
5. (2S,3R)-3-Hydroxybutane-1,2,3-tricarboxylate <=> Succinate. (2S,3R)-3-Hydroxybutane-1,2,3-tricarboxylate <=> Pyruvate + Succinate (R00409, EC 4.1.3.30). Catalysed by isocitrate/methylisocitrate lyase: aceA.
6. Succinate <=> Fumarate. Reaction R02164 (D5400_03240, D5400_03245, sdhC, sdhD), as in step 8 of module M00009.
7. Fumarate <=> (S)-Malate. Reaction R01082 (D5400_12405, fumC), as in step 9 of module M00009.
8. (S)-Malate <=> Oxaloacetate. Reaction R00342 (mdh), as in step 10 of module M00009.

[Further reactions]
Acetyl-CoA => Malonyl-CoA. ATP + Acetyl-CoA + HCO3- <=> ADP + Orthophosphate + Malonyl-CoA (R00742, EC 6.4.1.2). Catalysed by acetyl-CoA carboxylase, biotin carboxylase subunit: accC (D5400_13585), D5400_20320; acetyl-CoA carboxylase carboxyl transferase subunit alpha: D5400_21105; acetyl-CoA carboxylase carboxyl transferase subunit beta: D5400_02420.
3-Hydroxypropionyl-CoA => Propenoyl-CoA. 3-Hydroxypropionyl-CoA <=> Propenoyl-CoA + H2O (R03045, EC 4.2.1.17). Catalysed by 3-hydroxyacyl-CoA dehydrogenase / enoyl-CoA hydratase / 3-hydroxybutyryl-CoA epimerase: D5400_05430.
3-Methylfumaryl-CoA => (3S)-Citramalyl-CoA. 3-Methylfumaryl-CoA + H2O <=> (3S)-Citramalyl-CoA (R09282, EC 4.2.1.153). Catalysed by 3-methylfumaryl-CoA hydratase: D5400_02105.
Crotonoyl-CoA <=> (S)-3-Hydroxybutanoyl-CoA. (S)-3-Hydroxybutanoyl-CoA <=> Crotonoyl-CoA + H2O (R03026, EC 4.2.1.17). Catalysed by 3-hydroxyacyl-CoA dehydrogenase / enoyl-CoA hydratase / 3-hydroxybutyryl-CoA epimerase: D5400_05430.
(S)-3-Hydroxybutanoyl-CoA <=> Acetoacetyl-CoA. (S)-3-Hydroxybutanoyl-CoA + NAD+ <=> Acetoacetyl-CoA + NADH + H+ (R01975, EC 1.1.1.35). Catalysed by 3-hydroxyacyl-CoA dehydrogenase / enoyl-CoA hydratase / 3-hydroxybutyryl-CoA epimerase: D5400_05430; 3-hydroxyacyl-CoA dehydrogenase: D5400_06495.
Acetoacetyl-CoA <=> Acetyl-CoA. 2 Acetyl-CoA <=> CoA + Acetoacetyl-CoA (R00238, EC 2.3.1.9). Catalysed by acetyl-CoA C-acetyltransferase: D5400_04675, D5400_05435, D5400_18610.
Acetoacetyl-CoA <=> (R)-3-Hydroxybutanoyl-CoA. (R)-3-Hydroxybutanoyl-CoA + NADP+ <=> Acetoacetyl-CoA + NADPH + H+ (R01977, EC 1.1.1.36). Catalysed by acetoacetyl-CoA reductase: D5400_04680.
(2S)-Ethylmalonyl-CoA <=> (2R)-Ethylmalonyl-CoA (R09979, EC 5.1.99.1). Catalysed by methylmalonyl-CoA/ethylmalonyl-CoA epimerase: mce.
Pyruvate => Oxaloacetate. ATP + Pyruvate + HCO3- <=> ADP + Orthophosphate + Oxaloacetate (R00344, EC 6.4.1.1). Catalysed by pyruvate carboxylase: pyc (D5400_04710).
alpha-D-Glucose => alpha-D-Glucose 6-phosphate. ATP + alpha-D-Glucose <=> ADP + alpha-D-Glucose 6-phosphate (R01786, EC 2.7.1.2). Catalysed by glucokinase: D5400_00290.
Hydrogen peroxide => Oxygen. 2 Hydrogen peroxide <=> Oxygen + 2 H2O (R00009, EC 1.11.1.6). Catalysed by catalase: D5400_06740.
Glycine => L-Serine. 5,10-Methylenetetrahydrofolate + Glycine + H2O <=> Tetrahydrofolate + L-Serine (R00945, EC 2.1.2.1). Catalysed by glycine hydroxymethyltransferase: D5400_15010.
D-Glycerate => 2-Phospho-D-glycerate. D-Glycerate + ATP <=> 2-Phospho-D-glycerate + ADP (R08572, EC 2.7.1.165). Catalysed by glycerate 2-kinase: D5400_18855.
Acetate <=> Acetyl phosphate. ATP + Acetate <=> ADP + Acetyl phosphate (R00315, EC 2.7.2.1). Catalysed by acetate kinase: D5400_10600.
Acetate => Acetyl-CoA. ATP + Acetate + CoA <=> AMP + Diphosphate + Acetyl-CoA (R00235, EC 6.2.1.1). Catalysed by acetyl-CoA synthetase: acs (D5400_02715), D5400_20820.
Formate + Tetrahydrofolate => 10-Formyltetrahydrofolate. Tetrahydrofolate + Formate + ATP <=> ADP + Orthophosphate + 10-Formyltetrahydrofolate (R00943, EC 6.3.4.3). Catalysed by formate--tetrahydrofolate ligase: D5400_07450.
10-Formyltetrahydrofolate => 5,10-Methenyltetrahydrofolate. 5,10-Methenyltetrahydrofolate + H2O <=> 10-Formyltetrahydrofolate + H+ (R01655, EC 3.5.4.9). Catalysed by methylenetetrahydrofolate dehydrogenase (NADP+) / methenyltetrahydrofolate cyclohydrolase: folD (D5400_05995).
5,10-Methenyltetrahydrofolate => 5,10-Methylenetetrahydrofolate. 5,10-Methylenetetrahydrofolate + NADP+ <=> 5,10-Methenyltetrahydrofolate + NADPH (R01220, EC 1.5.1.5). Catalysed by methylenetetrahydrofolate dehydrogenase (NADP+) / methenyltetrahydrofolate cyclohydrolase: folD.
5,10-Methylenetetrahydrofolate => 5-Methyltetrahydrofolate. 5-Methyltetrahydrofolate + NAD+ <=> 5,10-Methylenetetrahydrofolate + NADH + H+ (R07168, EC 1.5.1.54). Catalysed by methylenetetrahydrofolate reductase (NADH): metF (D5400_08225), D5400_09050.
3-Oxopropanoate => Acetyl-CoA. 3-Oxopropanoate + CoA + NAD+ <=> Acetyl-CoA + CO2 + NADH + H+ (R00705, EC 1.2.1.18, 1.2.1.27). Catalysed by malonate-semialdehyde dehydrogenase (acetylating) / methylmalonate-semialdehyde dehydrogenase: D5400_13055.
3-Oxopropanoate => Acetyl-CoA. 3-Oxopropanoate + CoA + NADP+ <=> Acetyl-CoA + CO2 + NADPH + H+ (R00706, EC 1.2.1.18). Catalysed by malonate-semialdehyde dehydrogenase (acetylating) / methylmalonate-semialdehyde dehydrogenase: D5400_13055.
Trimethylamine => 2-(Methylthio)ethanesulfonate. Trimethylamine + Coenzyme M <=> 2-(Methylthio)ethanesulfonate + Dimethylamine (R09124, EC 2.1.1.250). Catalysed by trimethylamine---corrinoid protein Co-methyltransferase: D5400_09075.
2-Dehydro-3-deoxy-D-gluconate => 2-Dehydro-3-deoxy-6-phospho-D-gluconate. ATP + 2-Dehydro-3-deoxy-D-gluconate <=> ADP + 2-Dehydro-3-deoxy-6-phospho-D-gluconate (R01541, EC 2.7.1.45). Catalysed by 2-dehydro-3-deoxygluconokinase: D5400_02290.
Oxaloacetate => Phosphoenolpyruvate. ATP + Oxaloacetate <=> ADP + Phosphoenolpyruvate + CO2 (R00341, EC 4.1.1.49). Catalysed by phosphoenolpyruvate carboxykinase (ATP): D5400_02490.
D-Ribose 5-phosphate <=> 5-Phospho-alpha-D-ribose 1-diphosphate. ATP + D-Ribose 5-phosphate <=> AMP + 5-Phospho-alpha-D-ribose 1-diphosphate (R01049, EC 2.7.6.1). Catalysed by ribose-phosphate pyrophosphokinase: D5400_07690.
Pyruvate => Acetyl-CoA. Pyruvate + CoA + NAD+ <=> Acetyl-CoA + CO2 + NADH + H+ (R00209, EC 1.2.1.104). Catalysed by pyruvate dehydrogenase E1 component subunit alpha: pdhA (D5400_13305); pyruvate dehydrogenase E1 component subunit beta: D5400_13300; dihydrolipoyl dehydrogenase: D5400_03300, lpdA; pyruvate dehydrogenase E2 component (dihydrolipoyllysine-residue acetyltransferase): D5400_13295.
(S)-3-Hydroxybutanoyl-CoA <=> Acetoacetyl-CoA. (S)-3-Hydroxybutanoyl-CoA + NADP+ <=> Acetoacetyl-CoA + NADPH + H+ (R01976, EC 1.1.1.157). Catalysed by 3-hydroxybutyryl-CoA dehydrogenase: D5400_08025, D5400_20900.
2-Oxoglutarate => Succinyl-CoA. 2-Oxoglutarate + CoA + NAD+ <=> Succinyl-CoA + CO2 + NADH + H+ (R08549, EC 1.2.1.105). Catalysed by 2-oxoglutarate dehydrogenase E1 component: D5400_03290; dihydrolipoyl dehydrogenase: D5400_03300, lpdA; 2-oxoglutarate dehydrogenase E2 component (dihydrolipoamide succinyltransferase): odhB.
alpha-D-Glucose 6-phosphate <=> beta-D-Fructose 6-phosphate (R02740, EC 5.3.1.9). Catalysed by glucose-6-phosphate isomerase: D5400_05210.
L-Serine => Ammonia + Pyruvate. L-Serine <=> Pyruvate + Ammonia (R00220, EC 4.3.1.17, 4.3.1.19). Catalysed by L-serine dehydratase: D5400_12760; threonine dehydratase: eutB (D5400_05155).
Formate => CO2. Formate + NAD+ <=> H+ + CO2 + NADH (R00519, EC 1.17.1.9). Catalysed by formate dehydrogenase major subunit: D5400_09100, D5400_18660; formate dehydrogenase beta subunit: D5400_09090.
D-Gluconic acid => 6-Phospho-D-gluconate. ATP + D-Gluconic acid <=> ADP + 6-Phospho-D-gluconate (R01737, EC 2.7.1.12). Catalysed by gluconokinase: D5400_00430.
Formaldehyde => Formate. S-Formylglutathione + H2O <=> Formate + Glutathione (R00527, EC 3.1.2.12). Catalysed by S-formylglutathione hydrolase: fghA (D5400_04085), fghA (D5400_11380).
Formaldehyde => Formate. S-(Hydroxymethyl)glutathione + NAD+ <=> S-Formylglutathione + NADH + H+ (R06983, EC 1.1.1.284). Catalysed by S-(hydroxymethyl)glutathione dehydrogenase / alcohol dehydrogenase: D5400_04090, D5400_12420.
Links beta-D-Glucose and D-Glucono-1,5-lactone. beta-D-Glucose + NAD+ <=> D-Glucono-1,5-lactone + NADH + H+ (R01520, EC 1.1.1.47). Catalysed by glucose 1-dehydrogenase: D5400_02725.
Links beta-D-Glucose and D-Glucono-1,5-lactone. beta-D-Glucose + NADP+ <=> D-Glucono-1,5-lactone + NADPH + H+ (R01521, EC 1.1.1.47). Catalysed by glucose 1-dehydrogenase: D5400_02725.

[Modules complete in this genome]
Serine biosynthesis, glycerate-3P => serine (M00020)
Cysteine biosynthesis, serine => cysteine (M00021)
Citrate cycle, first carbon oxidation, oxaloacetate => 2-oxoglutarate (M00010)
Citrate cycle, second carbon oxidation, 2-oxoglutarate => oxaloacetate (M00011)
Glyoxylate cycle (M00012)
Glycolysis, core module involving three-carbon compounds (M00002)
Pentose phosphate pathway (Pentose phosphate cycle) (M00004)
PRPP biosynthesis, ribose-5P => PRPP (M00005)
Pentose phosphate pathway, oxidative phase, glucose-6P => ribulose-5P (M00006)
Pentose phosphate pathway, non-oxidative phase, fructose-6P => ribose-5P (M00007)
Entner-Doudoroff pathway, glucose-6P => glyceraldehyde-3P + pyruvate (M00008)
Citrate cycle (TCA cycle, Krebs cycle) (M00009)
Propanoyl-CoA metabolism, propanoyl-CoA => succinyl-CoA (M00741)
Glycine cleavage system (M00621)
Pyruvate oxidation, pyruvate => acetyl-CoA (M00307)
CAM (Crassulacean acid metabolism), light (M00169)
